Glycerophospholipid metabolism in Escherichia coli (genome 562.28394)
Subsystem of BiGGr 562_28394, a genome-scale metabolic model of Escherichia coli (genome 562.28394). It holds 39 reactions and 11 genes.
The model file names no subsystems; reactions are grouped by the subsystem or pathway that their identifiers have in BiGG, VMH, KEGG or MetaCyc, so a group may be only a fragment of its pathway.

reaction | equation | compartment | EC | gene rule | PMID
Glycerophosphodiester phosphodiesterase (Glycerophosphocholine) | choline alfoscerate + water => choline + sn-glycerol 3-phosphate(2-) + hydron | cytosol | 3.1.4.2, 3.1.4.46 | IHKEDPDF_03442 | -
CDP-diacylglycerol synthetase (n-C16:0) | CTP(4-) + hydron + 1,2-dihexadecanoyl-sn-glycerol-3-phosphate(2-) => CDP-dipalmitoyl-sn-glycerol(2-) + diphosphate(3-) | cytosol | 2.7.7.41 | IHKEDPDF_00169 | -
CDP-Diacylglycerol pyrophostatase (n-C16:0) | CDP-dipalmitoyl-sn-glycerol(2-) + water => cytidine 5'-monophosphate(2-) + 2 hydron + 1,2-dihexadecanoyl-sn-glycerol-3-phosphate(2-) | cytosol | 3.6.1.26 | IHKEDPDF_03918 | -
aldose reductase (acetol) | hydroxyacetone + hydron + NADH(2-) => (R)-propane-1,2-diol + NAD(1-) | cytosol | - | IHKEDPDF_03945 | -
Phosphatidate phosphatase (n-C16:0) | water + 1,2-dihexadecanoyl-sn-glycerol-3-phosphate(2-) => 1,2-dipalmitoyl-sn-glycerol + hydrogenphosphate | cytosol | 3.1.3.4 | IHKEDPDF_01279 | -
diacylglycerol kinase (n-C16:0) | 1,2-dipalmitoyl-sn-glycerol + ATP(4-) => ADP(3-) + hydron + 1,2-dihexadecanoyl-sn-glycerol-3-phosphate(2-) | cytosol | 2.7.1.107 | IHKEDPDF_04045 | -
Glycerophosphodiester phosphodiesterase (Glycerophosphoinositol) | 1-(sn-glycero-3-O-phosphonato)-1D-myo-inositol + water => sn-glycerol 3-phosphate(2-) + hydron + myo-inositol | cytosol | 3.1.4.44 | IHKEDPDF_03442 | -
Glycerophosphodiester phosphodiesterase (Glycerophosphocholine) | choline alfoscerate + water => choline + sn-glycerol 3-phosphate(2-) + hydron | periplasm | 3.1.4.2, 3.1.4.46 | IHKEDPDF_02242 | -
Glycerophosphodiester phosphodiesterase (Glycerophosphoinositol) | 1-(sn-glycero-3-O-phosphonato)-1D-myo-inositol + water => sn-glycerol 3-phosphate(2-) + hydron + myo-inositol | periplasm | 3.1.4.44 | IHKEDPDF_02242 | -
Glycerophosphodiester phosphodiesterase (Glycerophosphoserine) | sn-glycero-3-phosphoserine(1-) + water => sn-glycerol 3-phosphate(2-) + hydron + L-serine | periplasm | 3.1.4.46 | IHKEDPDF_02242 | -
Glycerophosphodiester phosphodiesterase (Glycerophosphoglycerol) | sn-glycero-3-phosphoglycerol(1-) + water => sn-glycerol 3-phosphate(2-) + glycerol + hydron | cytosol | 3.1.4.46 | IHKEDPDF_03442 | -
Lysophospholipase L2 (2-acylglycerophosphoethanolamine, n-C14:0) | PE(0:0/14:0) + water => glycerophosphatidylethanolamine + hydron + tetradecanoate | cytosol | - | IHKEDPDF_03824 | -
Glycerophosphodiester phosphodiesterase (Glycerophosphoethanolamine) | glycerophosphatidylethanolamine + water => ethanolaminium(1+) + sn-glycerol 3-phosphate(2-) + hydron | cytosol | 3.1.4.2, 3.1.4.46 | IHKEDPDF_03442 | -
Phospholipase A1 (phosphatidylethanolamine, n-C16:0) (periplasm) | water + 1,2-dihexadecanoyl-sn-glycero-3-phosphoethanolamine zwitterion => 2-hexadecanoyl-sn-glycero-3-phosphoethanolamine zwitterion + hydron + hexadecanoate | periplasm | 3.1.1.32 | IHKEDPDF_03820 | -
Lysophospholipase L2 (2-acylglycerophosphoethanolamine, n-C18:0) | 2-octadecanoyl-sn-glycero-3-phosphoethanolamine + water => glycerophosphatidylethanolamine + hydron + octadecanoate | cytosol | 3.1.1.5 | IHKEDPDF_03824 | -
2-acyl-glycerophospho-ethanolamine acyltransferase (n-C18:0) | 2-octadecanoyl-sn-glycero-3-phosphoethanolamine + ATP(4-) + octadecanoate => adenosine 5'-monophosphate(2-) + 1,2-distearoylphosphatidylethanolamine zwitterion + diphosphate(3-) | cytosol | 2.3.1.40 | IHKEDPDF_02841 | -
Phospholipase A1 (phosphatidylethanolamine, n-C18:0) (periplasm) | water + 1,2-distearoylphosphatidylethanolamine zwitterion => 2-octadecanoyl-sn-glycero-3-phosphoethanolamine + hydron + octadecanoate | periplasm | 3.1.1.32 | IHKEDPDF_03820 | -
Phosphatidate phosphatase (periplasmic, n-C14:0) | water + 1,2-dimyrsitoylphosphatidate(2-) => 1,2 ditetradecanoylglycerol + hydrogenphosphate | periplasm | - | IHKEDPDF_01279 | -
Phosphatidate phosphatase (periplasmic, n-C16:0) | water + 1,2-dihexadecanoyl-sn-glycerol-3-phosphate(2-) => 1,2-dipalmitoyl-sn-glycerol + hydrogenphosphate | periplasm | 3.1.3.4 | IHKEDPDF_01279 | -
Glycerophosphodiester phosphodiesterase (Glycerophosphoserine) | sn-glycero-3-phosphoserine(1-) + water => sn-glycerol 3-phosphate(2-) + hydron + L-serine | cytosol | 3.1.4.46 | IHKEDPDF_03442 | -
Lysophospholipase L1 (2-acylglycerophosphoglycerol, n-C18:0) (periplasm) | 1-octadecanoyl-sn-glycero-3-phospho-(1'-sn-glycerol)(1-) + water => sn-glycero-3-phosphoglycerol(1-) + hydron + octadecanoate | periplasm | - | IHKEDPDF_00492 | -
Glycerophosphodiester phosphodiesterase (Glycerophosphoglycerol) | sn-glycero-3-phosphoglycerol(1-) + water => sn-glycerol 3-phosphate(2-) + glycerol + hydron | periplasm | 3.1.4.46 | IHKEDPDF_02242 | -
Lysophospholipase L1 (2-acylglycerophosphoglycerol, n-C16:0) (periplasm) | 1-hexadecanoyl-sn-glycero-3-phospho-(1'-sn-glycerol)(1-) + water => sn-glycero-3-phosphoglycerol(1-) + hydron + hexadecanoate | periplasm | - | IHKEDPDF_00492 | -
Phospholipase A2 (phosphatidylethanolamine, n-C16:0) (periplasm) | water + 1,2-dihexadecanoyl-sn-glycero-3-phosphoethanolamine zwitterion => 1-hexadecanoyl-sn-glycero-3-phosphoethanolamine zwitterion + hydron + hexadecanoate | periplasm | - | IHKEDPDF_03820 | -
Lysophospholipase L1 (2-acylglycerophosphoethanolamine, n-C16:0) (periplasm) | 1-hexadecanoyl-sn-glycero-3-phosphoethanolamine zwitterion + water => glycerophosphatidylethanolamine + hydron + hexadecanoate | periplasm | - | IHKEDPDF_00492 | -
Glycerophosphodiester phosphodiesterase (Glycerophosphoethanolamine) | glycerophosphatidylethanolamine + water => ethanolaminium(1+) + sn-glycerol 3-phosphate(2-) + hydron | periplasm | 3.1.4.2, 3.1.4.46 | IHKEDPDF_02242 | -
Lysophospholipase L1 (2-acylglycerophosphotidate, n-C18:0) (periplasm) | 1-stearoyl-sn-glycero-3-phosphate(2-) + water => sn-glycerol 3-phosphate(2-) + hydron + octadecanoate | periplasm | 3.1.1.5 | IHKEDPDF_00492 | -
Lysophospholipase L1 (2-acylglycerophosphoethanolamine, n-C14:0) (periplasm) | 1-myristoyl-sn-glycero-3-phosphoethanolamine zwitterion + water => glycerophosphatidylethanolamine + hydron + tetradecanoate | periplasm | - | IHKEDPDF_00492 | -
Lysophospholipase L1 (2-acylglycerophosphoglycerol, n-C14:0) (periplasm) | 1-tetradecanoyl-sn-glycero-3-phospho-(1'-sn-glycerol)(1-) + water => sn-glycero-3-phosphoglycerol(1-) + hydron + tetradecanoate | periplasm | - | IHKEDPDF_00492 | -
Lysophospholipase L2 (2-acylglycerophosphoethanolamine, n-C16:0) | 2-hexadecanoyl-sn-glycero-3-phosphoethanolamine zwitterion + water => glycerophosphatidylethanolamine + hydron + hexadecanoate | cytosol | 3.1.1.5 | IHKEDPDF_03824 | -
2-acyl-glycerophospho-ethanolamine acyltransferase (n-C16:0) | 2-hexadecanoyl-sn-glycero-3-phosphoethanolamine zwitterion + ATP(4-) + hexadecanoate => adenosine 5'-monophosphate(2-) + 1,2-dihexadecanoyl-sn-glycero-3-phosphoethanolamine zwitterion + diphosphate(3-) | cytosol | 2.3.1.40 | IHKEDPDF_02841 | -
Phospholipase A2 (phosphatidate, n-C16:0) (periplasm) | water + 1,2-dihexadecanoyl-sn-glycerol-3-phosphate(2-) => 1-palmitoyl-sn-glycerol 3-phosphate(2-) + hydron + hexadecanoate | periplasm | 3.1.1.4 | IHKEDPDF_03820 | -
Lysophospholipase L1 (2-acylglycerophosphotidate, n-C16:0) (periplasm) | 1-palmitoyl-sn-glycerol 3-phosphate(2-) + water => sn-glycerol 3-phosphate(2-) + hydron + hexadecanoate | periplasm | 3.1.1.5 | IHKEDPDF_00492 | -
Lysophospholipase L1 (2-acylglycerophosphotidate, n-C12:0) (periplasm) | 1-lauroyl-sn-glycerol 3-phosphate(2-) + water => dodecanoate + sn-glycerol 3-phosphate(2-) + hydron | periplasm | 3.1.1.5 | IHKEDPDF_00492 | -
Lysophospholipase L1 (2-acylglycerophosphoethanolamine, n-C12:0) (periplasm) | PE(12:0/0:0) + water => dodecanoate + glycerophosphatidylethanolamine + hydron | periplasm | - | IHKEDPDF_00492 | -
Phospholipase A2 (phosphatidylethanolamine, n-C18:0) (periplasm) | water + 1,2-distearoylphosphatidylethanolamine zwitterion => 1-stearoyl-sn-glycero-3-phosphoethanolamine + hydron + octadecanoate | periplasm | - | IHKEDPDF_03820 | -
Lysophospholipase L1 (2-acylglycerophosphoethanolamine, n-C18:0) (periplasm) | 1-stearoyl-sn-glycero-3-phosphoethanolamine + water => glycerophosphatidylethanolamine + hydron + octadecanoate | periplasm | - | IHKEDPDF_00492 | -
diacylglycerol kinase (n-C14:0) | 1,2 ditetradecanoylglycerol + ATP(4-) => ADP(3-) + hydron + 1,2-dimyrsitoylphosphatidate(2-) | cytosol | - | IHKEDPDF_04045 | -
Phosphatidate phosphatase (n-C14:0) | water + 1,2-dimyrsitoylphosphatidate(2-) => 1,2 ditetradecanoylglycerol + hydrogenphosphate | cytosol | - | IHKEDPDF_01279 | -

Genes: IHKEDPDF_03442, IHKEDPDF_02242, IHKEDPDF_03824, IHKEDPDF_03820, IHKEDPDF_02841, IHKEDPDF_00169, IHKEDPDF_01279, IHKEDPDF_03918, IHKEDPDF_03945, IHKEDPDF_00492, IHKEDPDF_04045